Galactose metabolism in Streptococcus sanguinis SK678
Subsystem of AGORA2 Streptococcus sanguinis SK678, a genome-scale metabolic model of Streptococcus sanguinis SK678, version 2.01. It holds 13 reactions and 21 genes.

- H2O + Lactose 6-phosphate <=> 6-Phospho-D-galactose + D-glucose in the cytosol. 6-phospho-beta-galactosidase (EC 3.2.1.85), no gene assigned.
- H2O + Lactose 6-phosphate <=> 6-Phospho-D-galactose + beta D-glucose in the cytosol. 6-phospho-beta-galactosidase (EC 3.2.1.85), encoded by WP_002894737.1 or HMPREF9392_RS02400.
- 6-Phospho-D-galactose <=> D-Tagatose 6-phosphate in the cytosol. galactose-6-phosphate isomerase (EC 5.3.1.26), encoded by HMPREF9392_RS02365 or HMPREF9392_RS02370.
- 3-Ketolactose + H2O <=> 3-Keto-beta-D-galactose + beta D-glucose in the cytosol. 3-Ketolactose galactohydrolase, encoded by HMPREF9392_RS00575 or WP_032909463.1 or DQM63_RS10180 [WP_002901602.1] or HMPREF9392_RS09870.
- 2-Dehydro-3-deoxy-D-galactonate 6-phosphate <=> Glyceraldehyde 3-phosphate + Pyruvate in the cytosol. 2-dehydro-3-deoxy-6-phosphogalactonate aldolase (EC 4.1.2.21), encoded by HMPREF9392_RS00270.
- D-Tagatose 1,6-biphosphate <=> Dihydroxyacetone phosphate + Glyceraldehyde 3-phosphate in the cytosol. Tagatose-bisphosphate aldolase (EC 4.1.2.40), encoded by HMPREF9392_RS09840 or HMPREF9392_RS02380.
- H2O + Lactose => D-Galactose + D-glucose in the cytosol. b-galactosidase (EC 3.2.1.23), encoded by (HMPREF9392_RS00575 or DQM63_RS10180 [WP_002901602.1] or WP_032909463.1 or HMPREF9392_RS09870) or (HMPREF9392_RS00575 or DQM63_RS10180 [WP_002901602.1] or WP_032909463.1 or HMPREF9392_RS09870).
- ATP + D-Galactose => ADP + D-galactopyranose 1-phosphate + H+ in the cytosol. Galactokinase (EC 2.7.1.6), encoded by HMPREF9392_RS05485 or DQM63_RS04915 [WP_002900518.1].
- D-galactopyranose 1-phosphate + H+ + UTP <=> Diphosphate + UDP-D-galactose(2-) in the cytosol. Galactose-1-Phosphate Uridylyltransferase (EC 2.7.7.10, 2.7.7.64), encoded by galT [WP_002900517.1] or HMPREF9392_RS05480.
- UDPglucose <=> UDP-D-galactose(2-) in the cytosol. UDPglucose 4-Epimerase (EC 5.1.3.2), encoded by HMPREF9392_RS05475 or HMPREF9392_RS09500 or WP_002902062.1.
- D-galactopyranose 1-phosphate + UDPglucose <=> D-Glucose 1-phosphate + UDP-D-galactose(2-) in the cytosol. UDPglucose-Hexose-1-Phosphate Uridylyltransferase (EC 2.7.7.12), no gene assigned.
- D-Glucose 1-phosphate + H+ + UTP <=> Diphosphate + UDPglucose in the cytosol. UTP-Glucose-1-Phosphate Uridylyltransferase (EC 2.7.7.9), encoded by galU [WP_002893959.1] or HMPREF9392_RS09260.
- 1,4-Lactone + H2O <=> 4-Hydroxyacid + H+ in the cytosol. 1,4-Lactone hydroxyacylhydrolase, encoded by pth [WP_002899515.1].

Genes: WP_002894737.1, HMPREF9392_RS02400, HMPREF9392_RS00270, HMPREF9392_RS02365, HMPREF9392_RS02370, HMPREF9392_RS05485, DQM63_RS04915, galT, HMPREF9392_RS05480, galU, HMPREF9392_RS09260, HMPREF9392_RS00575, WP_032909463.1, DQM63_RS10180, HMPREF9392_RS09870, pth, HMPREF9392_RS09840, HMPREF9392_RS02380, HMPREF9392_RS05475, HMPREF9392_RS09500, WP_002902062.1